Generated by homology with MetaCyc database (JunGeng/Microbiota-D3): sucrose degradation III (sucrose invertase)
Organism: Turicibacter sanguinis
3 reactions and 5 genes.

reaction | equation | compartment | EC | gene rule | PMID
glucokinase;alpha-D-glucopyranose 6-kinase;ATP:D-glucose 6-phosphotransferase;hexokinase | ATP + D-Glucose => ADP + D-glucose-6-phosphate + H+ | system | 2.7.1.1, 2.7.1.2 | WP_055276242.1 or WP_082411188.1 | -
phosphohexose isomerase;phosphoglucose isomerase;glucose-6-phosphate isomerase;Glucose-6-phosphate isomerase;glucose 6-phosphate isomerase | D-glucose-6-phosphate <=> beta-D-fructofuranose 6-phosphate | system | 5.3.1.9 | WP_055244682.1 | -
fructokinase;ATP:D-fructose 6-phosphotransferase;manno(fructo)kinase | ATP + beta-D-fructofuranose => ADP + beta-D-fructofuranose 6-phosphate + H+ | system | 2.7.1.4 | WP_055243434.1 or WP_055274745.1 | -

Genes: WP_055276242.1, WP_082411188.1, WP_055243434.1, WP_055274745.1, WP_055244682.1